Organism: Homo sapiens
Category: Metabolic

Description
A triglyceride (TG, triacylglycerol, TAG, or triacylglyceride) is an ester derived from glycerol and three fatty acids. Triglycerides are the main constituents of body fat in humans and other animals, as well as vegetable fat. They are also present in the blood to enable the bidirectional transference of adipose fat and blood glucose from the liver, and are a major component of human skin oils. (Wikipedia) De novo biosynthesis of triglycerides is also known as the phosphatidic acid pathway, and it is mainly associated with the liver and adipose tissue. All membrane-localized enzymes are coloured dark green in the image. First, dihydroxyacetone phosphate (or glycerone phosphate) from glycolysis is used by the cytosolic enzyme glycerol-3-phosphate dehydrogenase [NAD(+)] to synthesize sn-glycerol 3-phosphate. Second, the mitochondrial outer membrane enzyme glycerol-3-phosphate acyltransferase esterifies an acyl-group to the sn-1 position of sn-glycerol 3-phosphate to form 1-acyl-sn-glycerol 3-phosphate (lysophosphatidic acid or LPA). The next three steps are localized to the endoplasmic reticulum membrane. The enzyme 1-acyl-sn-glycerol-3-phosphate acyltransferase converts LPA into phosphatidic acid (1,2-diacyl-sn-glycerol 3-phosphate) by esterifying an acyl-group to the sn-2 position of the glycerol backbone. Next, magnesium-dependent phosphatidate phosphatase catalyzes the conversion of phosphatidic acid into diacylglycerol. Last, the enzyme diacylglycerol O-acyltransferase synthesizes triacylglycerol from diacylglycerol and a fatty acyl-CoA.

Reactions and transport
1. NADH + Dihydroxyacetone phosphate + Hydrogen Ion => NAD + Glycerol 3-phosphate; catalysed by Glycerol-3-phosphate dehydrogenase [NAD(+)], cytoplasmic (GPD1)
2. Isoeicosanoyl-CoA + Glycerol 3-phosphate => Coenzyme A + LPA(i-20:0/0:0); catalysed by Glycerol-3-phosphate acyltransferase 1, mitochondrial (GPAM)
3. LPA(i-20:0/0:0) + Decanoyl-CoA => Coenzyme A + PA(i-20:0/10:0); catalysed by 1-acyl-sn-glycerol-3-phosphate acyltransferase alpha (AGPAT1)
4. Water + PA(i-20:0/10:0) => DG(i-20:0/10:0/0:0) + Phosphate; catalysed by Phosphatidate phosphatase LPIN1 (LPIN1)
5. DG(i-20:0/10:0/0:0) + Anteisopentacosanoyl-CoA => Coenzyme A + TG(i-20:0/10:0/a-25:0); catalysed by Diacylglycerol O-acyltransferase 1 (DGAT1)

Linked pathways
Glycolysis via Dihydroxyacetone phosphate

Proteins
Glycerol-3-phosphate acyltransferase 1, mitochondrial (GPAM, Q9HCL2); Glycerol-3-phosphate dehydrogenase [NAD(+)], cytoplasmic (GPD1, P21695); 1-acyl-sn-glycerol-3-phosphate acyltransferase alpha (AGPAT1, Q99943); Diacylglycerol O-acyltransferase 1 (DGAT1, O75907); Phosphatidate phosphatase LPIN1 (LPIN1, Q14693)

Metabolites
Anteisopentacosanoyl-CoA; Coenzyme A; DG(i-20:0/10:0/0:0); Decanoyl-CoA; Dihydroxyacetone phosphate; Glycerol 3-phosphate; Hydrogen Ion; Isoeicosanoyl-CoA; LPA(i-20:0/0:0); NAD; NADH; PA(i-20:0/10:0); Phosphate; TG(i-20:0/10:0/a-25:0); Water

References
PMID 18238778, PMID 21873652, PMID 16214399, PMID 8944226, PMID 24549054, PMID 7772607, PMID 14702039, PMID 17974005

Pathway: De Novo Triacylglycerol Biosynthesis TG(i-20:0/10:0/a-25:0) (SMP0039854, PW040758)